A KEGG organism pathway
Organism: Pseudomonas sp. VLB120 (Prokaryotes > Bacteria > other Gammaproteobacteria > Pseudomonas)
Genes are placed on KEGG's reference pathway by orthology. The organism may not use every step.
Only part of this genome's gene assignments is listed here.

[Genes]
PVLB_14970: isocitrate dehydrogenase [K00031; EC 1.1.1.42]
PVLB_14975: isocitrate dehydrogenase [K00031; EC 1.1.1.42]
PVLB_11530: hydroxymethylglutaryl-CoA lyase [K01640; EC 4.1.3.4]
PVLB_18115: long-chain-fatty-acid--CoA ligase [K01897; EC 6.2.1.3]
PVLB_18120: long-chain-fatty-acid--CoA ligase [K01897; EC 6.2.1.3]
nudC (PVLB_10055): NADH pyrophosphatase [K03426; EC 3.6.1.22]
katE (PVLB_00670): hydroperoxidase II [K03781; EC 1.11.1.6]
PVLB_10305: catalase domain-containing protein [K03781; EC 1.11.1.6]
PVLB_22795: catalase [K03781; EC 1.11.1.6]
PVLB_04715: superoxide dismutase [K04564; EC 1.15.1.1]

This pathway is Peroxisome - Pseudomonas sp. VLB120.
KEGG pathway psv04146
Class: Cellular Processes > Transport and catabolism
